3-chlorocatechol degradation I (ortho) in Roseicyclus elongatus
Subsystem of Roseibacterium-elongatum (paromita98/RECONSTRUCTION-OF-GENOME-SCALE-METABOLIC-MODEL), a genome-scale metabolic model of Roseicyclus elongatus. It holds 3 reactions and 6 genes.

1. 3-oxoadipate:NAD+ oxidoreductase (rxn02141_c0), EC 1.3.1.32
   H+ + NADH + Maleylacetate -> NAD + 3-Oxoadipate  (cytosol)
   Genes: NZ_CP004372_1_1262262_1260847 or NZ_CP004372_1_1632638_1631514 or NZ_CP004372_1_2198498_2197077 or NZ_CP004372_1_3537424_3536006 or NZ_CP004372_1_561563_560139 or NZ_CP004372_1_776110_774680

2. 3-oxoadipate:NADP+ oxidoreductase (rxn02142_c0), EC 1.3.1.32
   H+ + NADPH + Maleylacetate -> NADP + 3-Oxoadipate  (cytosol)
   Genes: NZ_CP004372_1_1262262_1260847 or NZ_CP004372_1_1632638_1631514 or NZ_CP004372_1_2198498_2197077 or NZ_CP004372_1_3537424_3536006 or NZ_CP004372_1_561563_560139 or NZ_CP004372_1_776110_774680

3. maleylacetate reductase (rxn16086_c0), EC 1.3.1.32
   H+ + NADH + 5-Methylmaleylacetate -> NAD + 2-Methyl-3-oxoadipate  (cytosol)
   Genes: NZ_CP004372_1_1262262_1260847 or NZ_CP004372_1_1632638_1631514 or NZ_CP004372_1_2198498_2197077 or NZ_CP004372_1_3537424_3536006 or NZ_CP004372_1_561563_560139 or NZ_CP004372_1_776110_774680